A KEGG organism pathway
Organism: Streptomyces longhuiensis (Prokaryotes > Bacteria > Actinomycetota > Streptomyces) (part 4 of 10)
Projected from a reference pathway through KEGG orthologs, so not all of it need apply to this organism.

Reaction sequence 54 (genes listed for only part of it)
(8) 6-(Hydroxymethyl)-7,8-dihydropterin <=> 6-Hydroxymethyl-7,8-dihydropterin diphosphate. ATP + 6-(Hydroxymethyl)-7,8-dihydropterin <=> AMP + 6-Hydroxymethyl-7,8-dihydropterin diphosphate (R03503, EC 2.7.6.3). Catalysed by 2-amino-4-hydroxy-6-hydroxymethyldihydropteridine diphosphokinase: folK (LGI35_25085).
(9) From the product of step 7: 6-(Hydroxymethyl)-7,8-dihydropterin <=> Dihydropteroate. 6-(Hydroxymethyl)-7,8-dihydropterin + 4-Aminobenzoate <=> Dihydropteroate + H2O (R03066, EC 2.5.1.15). Catalysed by dihydropteroate synthase: folP (LGI35_25100), folP (LGI35_28410).
(10) From the product of step 8: 6-Hydroxymethyl-7,8-dihydropterin diphosphate <=> Dihydropteroate. 6-Hydroxymethyl-7,8-dihydropterin diphosphate + 4-Aminobenzoate <=> Diphosphate + Dihydropteroate (R03067, EC 2.5.1.15). Catalysed by dihydropteroate synthase: folP.
(11) Dihydropteroate <=> Dihydrofolate. ATP + Dihydropteroate + L-Glutamate <=> ADP + Orthophosphate + Dihydrofolate (R02237, EC 6.3.2.12, 6.3.2.17). Catalysed by dihydrofolate synthase / folylpolyglutamate synthase: LGI35_17000.
(12) Dihydrofolate <=> Tetrahydrofolate. Reaction R00936 or R00939. No gene is listed for this step.

Reaction sequence 55 (genes listed for only part of it)
(1) L-Aspartate <=> 4-Phospho-L-aspartate. Reaction R00480 (LGI35_24285), as in step 1 of reaction sequence 8.
(2) 4-Phospho-L-aspartate <=> L-Aspartate 4-semialdehyde. Reaction R02291 (LGI35_17185, LGI35_24290), as in step 2 of reaction sequence 8.
(3) L-Aspartate 4-semialdehyde <=> L-Homoserine. Reaction R01773 (LGI35_29385), as in step 3 of reaction sequence 18. Alternatively: Reaction R01775 (LGI35_29385), as in step 3 of reaction sequence 18.
(4) L-Homoserine <=> O-Succinyl-L-homoserine. Reaction R01777. No gene is listed for this step.
(5) O-Succinyl-L-homoserine <=> L-Cystathionine. O-Succinyl-L-homoserine + L-Cysteine <=> L-Cystathionine + Succinate (R03260, EC 2.5.1.48). Catalysed by cystathionine gamma-synthase: LGI35_27685.
(6) From the product of step 3: L-Homoserine <=> O-Phospho-L-homoserine. Reaction R01771 (thrB), as in step 4 of reaction sequence 18.
(7) O-Phospho-L-homoserine <=> L-Cystathionine. Reaction R13363. No gene is listed for this step.
(8) L-Cystathionine <=> L-Homocysteine. L-Cystathionine + H2O <=> L-Homocysteine + Ammonia + Pyruvate (R01286, EC 4.4.1.13). Catalysed by cysteine-S-conjugate beta-lyase: LGI35_04395, LGI35_24150.
(9) L-Homocysteine <=> L-Methionine. 5-Methyltetrahydrofolate + L-Homocysteine <=> Tetrahydrofolate + L-Methionine (R00946, EC 2.1.1.13). Catalysed by 5-methyltetrahydrofolate--homocysteine methyltransferase: metH (LGI35_11470). Alternatively: 5-Methyltetrahydropteroyltri-L-glutamate + L-Homocysteine <=> Tetrahydropteroyltri-L-glutamate + L-Methionine (R04405, EC 2.1.1.14). Catalysed by 5-methyltetrahydropteroyltriglutamate--homocysteine methyltransferase: metE (LGI35_38005).

Reaction sequence 56 (genes listed for only part of it)
(1) L-Glutamate <=> L-Glutamyl-tRNA(Glu). tRNA(Glu) + L-Glutamate + ATP <=> L-Glutamyl-tRNA(Glu) + Diphosphate + AMP (R05578, EC 6.1.1.17). Catalysed by glutamyl-tRNA synthetase: gltX (LGI35_30460).
(2) L-Glutamyl-tRNA(Glu) <=> (S)-4-Amino-5-oxopentanoate. Reaction R04109 (LGI35_25515), as in step 1 of reaction sequence 12.
(3) (S)-4-Amino-5-oxopentanoate <=> 5-Aminolevulinate. Reaction R02272 (LGI35_03065, hemL), as in step 2 of reaction sequence 12.
(4) 5-Aminolevulinate <=> Porphobilinogen. Reaction R00036 (hemB), as in step 3 of reaction sequence 12.
(5) Porphobilinogen <=> Hydroxymethylbilane. Reaction R00084 (hemC), as in step 4 of reaction sequence 12.
(6) Hydroxymethylbilane <=> Uroporphyrinogen III. Reaction R03165 (LGI35_19170, LGI35_25525), as in step 5 of reaction sequence 12.
(7) Uroporphyrinogen III <=> Coproporphyrinogen III. Reaction R03197 (hemE), as in step 6 of reaction sequence 12.
(8) Coproporphyrinogen III <=> Protoporphyrinogen IX. Reaction R03220 or R06895. No gene is listed for this step.
(9) Protoporphyrinogen IX <=> Protoporphyrin. Protoporphyrinogen IX + 3 Oxygen <=> Protoporphyrin + 3 Hydrogen peroxide (R03222, EC 1.3.3.4). Catalysed by protoporphyrinogen/coproporphyrinogen III oxidase: hemG.
(10) Protoporphyrin <=> Heme. Protoporphyrin + Fe2+ <=> Heme + 2 H+ (R00310, EC 4.98.1.1). Catalysed by protoporphyrin/coproporphyrin ferrochelatase: LGI35_32250.

Reaction sequence 57 (genes listed for only part of it)
(1) L-Lysine <=> 5-Aminopentanamide. L-Lysine + Oxygen <=> 5-Aminopentanamide + CO2 + H2O (R00449, EC 1.13.12.2). Catalysed by lysine 2-monooxygenase: LGI35_10455.
(2) 5-Aminopentanamide <=> 5-Aminopentanoate. 5-Aminopentanamide + H2O <=> 5-Aminopentanoate + Ammonia (R02273, EC 3.5.1.30). Catalysed by 5-aminopentanamidase: LGI35_10460.
(3) 5-Aminopentanoate <=> 5-Oxopentanoate. 5-Aminopentanoate + 2-Oxoglutarate <=> 5-Oxopentanoate + L-Glutamate (R02274, EC 2.6.1.48). Catalysed by 4-aminobutyrate aminotransferase / (S)-3-amino-2-methylpropionate transaminase / 5-aminovalerate transaminase: gabT.
(4) 5-Oxopentanoate <=> Glutarate. 5-Oxopentanoate + NAD+ + H2O <=> Glutarate + NADH + H+ (R02401, EC 1.2.1.20). Catalysed by succinate-semialdehyde dehydrogenase / glutarate-semialdehyde dehydrogenase: LGI35_00315, LGI35_02755, LGI35_26795, LGI35_37060, LGI35_37460, LGI35_38855, LGI35_41960.
(5) Glutarate + 2-Oxoglutarate <=> (S)-2-Hydroxyglutarate + Succinate. Reaction R12216. No gene is listed for this step.
(6) (S)-2-Hydroxyglutarate <=> 2-Oxoglutarate. (S)-2-Hydroxyglutarate + Quinone <=> 2-Oxoglutarate + Hydroquinone (R12217, EC 1.1.5.13). Catalysed by (S)-2-hydroxyglutarate dehydrogenase: lhgO (LGI35_22250).
(7) From the product of step 4: Glutarate <=> Glutaryl-CoA. Reaction R13035. No gene is listed for this step.
(8) Glutaryl-CoA <=> Crotonoyl-CoA. Glutaryl-CoA + Electron-transferring flavoprotein <=> Crotonoyl-CoA + Reduced electron-transferring flavoprotein + CO2 (R02488, EC 1.3.8.6). Catalysed by glutaryl-CoA dehydrogenase: LGI35_15485.
(9) Crotonoyl-CoA <=> (S)-3-Hydroxybutanoyl-CoA. Reaction R03026 (LGI35_29910, LGI35_35340), as in step 26 of reaction sequence 1.
(10) (S)-3-Hydroxybutanoyl-CoA <=> Acetoacetyl-CoA. Reaction R01975 (LGI35_35340), as in step 27 of reaction sequence 1.
(11) Acetoacetyl-CoA <=> Acetyl-CoA. Reaction R00238 (LGI35_07670, LGI35_13935, LGI35_15650, LGI35_19885, LGI35_25760, LGI35_29605, LGI35_35335, LGI35_41890, LGI35_09780, LGI35_15480, LGI35_32870, LGI35_39750, LGI35_39805), as in step 28 of reaction sequence 1.

Reaction sequence 58 (genes listed for only part of it)
(1) Uroporphyrinogen III <=> Precorrin 2. Reaction R03194 (cobA, LGI35_25525), as in step 6 of reaction sequence 15.
(2) Precorrin 2 <=> Precorrin 3A. S-Adenosyl-L-methionine + Precorrin 2 <=> S-Adenosyl-L-homocysteine + Precorrin 3A + H+ (R03948, EC 2.1.1.130). Catalysed by precorrin-2/cobalt-factor-2 C20-methyltransferase: cobI.
(3) Precorrin 3A <=> Precorrin 3B. Reaction R05217. No gene is listed for this step.
(4) Precorrin 3B <=> Precorrin 4. S-Adenosyl-L-methionine + Precorrin 3B <=> S-Adenosyl-L-homocysteine + Precorrin 4 (R05180, EC 2.1.1.131). Catalysed by cobalt-precorrin 5A hydrolase / cobalt-factor III methyltransferase / precorrin-3B C17-methyltransferase: cobJ.
(5) Precorrin 4 <=> Precorrin 5. S-Adenosyl-L-methionine + Precorrin 4 <=> S-Adenosyl-L-homocysteine + Precorrin 5 (R05181, EC 2.1.1.133). Catalysed by precorrin-4/cobalt-precorrin-4 C11-methyltransferase: cobM.
(6) Precorrin 5 <=> Precorrin 6X. Reaction R05219. No gene is listed for this step.
(7) Precorrin 6X <=> Precorrin 6Y. Precorrin 6Y + NADP+ <=> Precorrin 6X + NADPH + H+ (R05150, EC 1.3.1.54). Catalysed by precorrin-6A/cobalt-precorrin-6A reductase: LGI35_37360.
(8) Precorrin 6Y <=> Precorrin 8X. 2 S-Adenosyl-L-methionine + Precorrin 6Y <=> 2 S-Adenosyl-L-homocysteine + Precorrin 8X + CO2 (R05149, EC 2.1.1.132). Catalysed by precorrin-6B C5,15-methyltransferase / cobalt-precorrin-6B C5,C15-methyltransferase: cbiE.
(9) Precorrin 8X <=> Hydrogenobyrinate (R05177, EC 5.4.99.61). Catalysed by precorrin-8X/cobalt-precorrin-8 methylmutase: LGI35_37365.
(10) Hydrogenobyrinate <=> Hydrogenobyrinate a,c diamide. Hydrogenobyrinate + 2 L-Glutamine + 2 ATP + 2 H2O <=> Hydrogenobyrinate a,c diamide + 2 Orthophosphate + 2 L-Glutamate + 2 ADP (R05224, EC 6.3.5.9). Catalysed by cobyrinic acid a,c-diamide synthase: LGI35_12895.
(11) Hydrogenobyrinate a,c diamide <=> Cob(II)yrinate a,c diamide. Hydrogenobyrinate a,c diamide + Cobalt ion + ATP + H2O <=> Cob(II)yrinate a,c diamide + Orthophosphate + ADP + H+ (R05227, EC 6.6.1.2). Catalysed by cobaltochelatase CobN: cobN (LGI35_12880).

Reaction sequence 59 (genes listed for only part of it)
(1) L-Leucine <=> 4-Methyl-2-oxopentanoate. L-Leucine + 2-Oxoglutarate <=> 4-Methyl-2-oxopentanoate + L-Glutamate (R01090, EC 2.6.1.42). Catalysed by branched-chain amino acid aminotransferase: LGI35_10860, LGI35_30305.
(2) 4-Methyl-2-oxopentanoate + Enzyme N6-(lipoyl)lysine => [Dihydrolipoyllysine-residue (2-methylpropanoyl)transferase] S-(3-methylbutanoyl)dihydrolipoyllysine. 4-Methyl-2-oxopentanoate + Thiamin diphosphate <=> 3-Methyl-1-hydroxybutyl-ThPP + CO2 (R07601, EC 1.2.4.4). Catalysed by 2-oxoisovalerate dehydrogenase E1 component subunit alpha: pdhA (LGI35_23495), pdhA (LGI35_23565); 2-oxoisovalerate dehydrogenase E1 component subunit beta: LGI35_23500, LGI35_23570. Then: 3-Methyl-1-hydroxybutyl-ThPP + Enzyme N6-(lipoyl)lysine <=> [Dihydrolipoyllysine-residue (2-methylpropanoyl)transferase] S-(3-methylbutanoyl)dihydrolipoyllysine + Thiamin diphosphate (R07602, EC 1.2.4.4). Catalysed by 2-oxoisovalerate dehydrogenase E1 component subunit alpha: pdhA; 2-oxoisovalerate dehydrogenase E1 component subunit beta: LGI35_23500, LGI35_23570.
(3) [Dihydrolipoyllysine-residue (2-methylpropanoyl)transferase] S-(3-methylbutanoyl)dihydrolipoyllysine <=> 3-Methylbutanoyl-CoA + Enzyme N6-(dihydrolipoyl)lysine. 3-Methylbutanoyl-CoA + Enzyme N6-(dihydrolipoyl)lysine <=> CoA + [Dihydrolipoyllysine-residue (2-methylpropanoyl)transferase] S-(3-methylbutanoyl)dihydrolipoyllysine (R04097, EC 2.3.1.168). Catalysed by 2-oxoisovalerate dehydrogenase E2 component (dihydrolipoyl transacylase): LGI35_23505, LGI35_23575.
(4) Enzyme N6-(dihydrolipoyl)lysine <=> Enzyme N6-(lipoyl)lysine. Reaction R07618 (lpdA), as in step 6 of reaction sequence 2.
(5) From the product of step 3: 3-Methylbutanoyl-CoA <=> 3-Methylcrotonyl-CoA. 3-Methylbutanoyl-CoA + FAD <=> 3-Methylcrotonyl-CoA + FADH2 (R04095, EC 1.3.8.7). Catalysed by acyl-CoA dehydrogenase: LGI35_00360, LGI35_05145, LGI35_06350, LGI35_32715, LGI35_35600, LGI35_39660, LGI35_39740, LGI35_39755, LGI35_39780, LGI35_39810.
(6) 3-Methylcrotonyl-CoA <=> 3-Methylglutaconyl-CoA. ATP + 3-Methylcrotonyl-CoA + HCO3- <=> ADP + Orthophosphate + 3-Methylglutaconyl-CoA (R04138, EC 6.4.1.4). Catalysed by 3-methylcrotonyl-CoA carboxylase alpha subunit: LGI35_17845; 3-methylcrotonyl-CoA carboxylase beta subunit: LGI35_17840.
(7) 3-Methylglutaconyl-CoA <=> (S)-3-Hydroxy-3-methylglutaryl-CoA. Reaction R02085. No gene is listed for this step.
(8) (S)-3-Hydroxy-3-methylglutaryl-CoA <=> Acetoacetate. (S)-3-Hydroxy-3-methylglutaryl-CoA <=> Acetyl-CoA + Acetoacetate (R01360, EC 4.1.3.4). Catalysed by hydroxymethylglutaryl-CoA lyase: LGI35_17850.

Reaction sequence 60 (genes listed for only part of it)
(1) Phenylacetic acid <=> Phenylacetyl-CoA. ATP + Phenylacetic acid + CoA <=> AMP + Diphosphate + Phenylacetyl-CoA (R02539, EC 6.2.1.30). Catalysed by phenylacetate-CoA ligase: paaF (LGI35_07700).
(2) Phenylacetyl-CoA <=> 2-(1,2-Epoxy-1,2-dihydrophenyl)acetyl-CoA. Phenylacetyl-CoA + Oxygen + NADPH + H+ <=> 2-(1,2-Epoxy-1,2-dihydrophenyl)acetyl-CoA + H2O + NADP+ (R09838, EC 1.14.13.149). Catalysed by ring-1,2-phenylacetyl-CoA epoxidase subunit PaaA: paaA (LGI35_23455); ring-1,2-phenylacetyl-CoA epoxidase subunit PaaB: paaB (LGI35_23450); ring-1,2-phenylacetyl-CoA epoxidase subunit PaaC: paaC (LGI35_23445); ring-1,2-phenylacetyl-CoA epoxidase subunit PaaD: paaJ (LGI35_23440).
(3) 2-(1,2-Epoxy-1,2-dihydrophenyl)acetyl-CoA <=> 2-Oxepin-2(3H)-ylideneacetyl-CoA (R09837, EC 5.3.3.18). Catalysed by 2-(1,2-epoxy-1,2-dihydrophenyl)acetyl-CoA isomerase: LGI35_20965, LGI35_28425.
(4) 2-Oxepin-2(3H)-ylideneacetyl-CoA <=> 3-Oxo-5,6-dehydrosuberyl-CoA semialdehyde. Reaction R09836. No gene is listed for this step.
(5) 3-Oxo-5,6-dehydrosuberyl-CoA semialdehyde <=> 3-Oxo-5,6-dehydrosuberyl-CoA. Reaction R09820. No gene is listed for this step.
(6) 3-Oxo-5,6-dehydrosuberyl-CoA <=> 5-Carboxy-2-pentenoyl-CoA. 3-Oxo-5,6-dehydrosuberyl-CoA + CoA <=> 5-Carboxy-2-pentenoyl-CoA + Acetyl-CoA (R09839, EC 2.3.1.223). Catalysed by 2-(1,2-epoxy-1,2-dihydrophenyl)acetyl-CoA isomerase: LGI35_20965, LGI35_28425.
(7) 5-Carboxy-2-pentenoyl-CoA <=> (3S)-3-Hydroxyadipyl-CoA. 5-Carboxy-2-pentenoyl-CoA + H2O <=> (3S)-3-Hydroxyadipyl-CoA (R06942, EC 4.2.1.17). Catalysed by enoyl-CoA hydratase: LGI35_29910; 3-hydroxyacyl-CoA dehydrogenase / enoyl-CoA hydratase / 3-hydroxybutyryl-CoA epimerase: LGI35_35340.
(8) (3S)-3-Hydroxyadipyl-CoA <=> 3-Oxoadipyl-CoA. (3S)-3-Hydroxyadipyl-CoA + NAD+ <=> 3-Oxoadipyl-CoA + NADH + H+ (R06941, EC 1.1.1.157, 1.1.1.35). Catalysed by 3-hydroxybutyryl-CoA dehydrogenase: LGI35_08975, LGI35_11110, LGI35_23480, LGI35_23860, LGI35_29535; 3-hydroxyacyl-CoA dehydrogenase / enoyl-CoA hydratase / 3-hydroxybutyryl-CoA epimerase: LGI35_35340.
(9) 3-Oxoadipyl-CoA <=> Succinyl-CoA. Succinyl-CoA + Acetyl-CoA <=> CoA + 3-Oxoadipyl-CoA (R00829, EC 2.3.1.16). Catalysed by acetyl-CoA acyltransferase: LGI35_09780, LGI35_15480, LGI35_32870, LGI35_39750, LGI35_39805.

Reaction sequence 61 (genes listed for only part of it)
(1) Phosphoenolpyruvate + D-Erythrose 4-phosphate <=> 2-Dehydro-3-deoxy-D-arabino-heptonate 7-phosphate. Phosphoenolpyruvate + D-Erythrose 4-phosphate + H2O <=> 2-Dehydro-3-deoxy-D-arabino-heptonate 7-phosphate + Orthophosphate (R01826, EC 2.5.1.54). Catalysed by 3-deoxy-7-phosphoheptulonate synthase: LGI35_14505.
(2) 2-Dehydro-3-deoxy-D-arabino-heptonate 7-phosphate <=> 3-Dehydroquinate. 2-Dehydro-3-deoxy-D-arabino-heptonate 7-phosphate <=> 3-Dehydroquinate + Orthophosphate (R03083, EC 4.2.3.4). Catalysed by 3-dehydroquinate synthase: aroB (LGI35_10610).
(3) 3-Dehydroquinate <=> 3-Dehydroshikimate. 3-Dehydroquinate <=> 3-Dehydroshikimate + H2O (R03084, EC 4.2.1.10). Catalysed by 3-dehydroquinate dehydratase II: aroQ (LGI35_13450).
(4) 3-Dehydroshikimate <=> Shikimate. Reaction R02413. No gene is listed for this step.
(5) Shikimate <=> Shikimate 3-phosphate. ATP + Shikimate <=> ADP + Shikimate 3-phosphate (R02412, EC 2.7.1.71). Catalysed by shikimate kinase: LGI35_10615, LGI35_42640.
(6) Shikimate 3-phosphate <=> 5-O-(1-Carboxyvinyl)-3-phosphoshikimate. Phosphoenolpyruvate + Shikimate 3-phosphate <=> Orthophosphate + 5-O-(1-Carboxyvinyl)-3-phosphoshikimate (R03460, EC 2.5.1.19). Catalysed by 3-phosphoshikimate 1-carboxyvinyltransferase: aroA (LGI35_17750), aroA (LGI35_28825).
(7) 5-O-(1-Carboxyvinyl)-3-phosphoshikimate <=> Chorismate. 5-O-(1-Carboxyvinyl)-3-phosphoshikimate <=> Chorismate + Orthophosphate (R01714, EC 4.2.3.5). Catalysed by chorismate synthase: aroC (LGI35_10620).

Reaction sequence 62
(1) Chorismate <=> Anthranilate. Chorismate + Ammonia <=> Anthranilate + Pyruvate + H2O (R00985, EC 4.1.3.27). Catalysed by anthranilate synthase component I: LGI35_14110. Alternatively: Chorismate + L-Glutamine <=> Anthranilate + Pyruvate + L-Glutamate (R00986, EC 4.1.3.27). Catalysed by anthranilate synthase component I: LGI35_14110.
(2) Anthranilate <=> N-(5-Phospho-D-ribosyl)anthranilate. N-(5-Phospho-D-ribosyl)anthranilate + Diphosphate <=> Anthranilate + 5-Phospho-alpha-D-ribose 1-diphosphate (R01073, EC 2.4.2.18). Catalysed by anthranilate phosphoribosyltransferase: trpD (LGI35_14640).
(3) N-(5-Phospho-D-ribosyl)anthranilate <=> 1-(2-Carboxyphenylamino)-1-deoxy-D-ribulose 5-phosphate (R03509, EC 5.3.1.24). Catalysed by phosphoribosyl isomerase A: priA.
(4) 1-(2-Carboxyphenylamino)-1-deoxy-D-ribulose 5-phosphate <=> Indoleglycerol phosphate. 1-(2-Carboxyphenylamino)-1-deoxy-D-ribulose 5-phosphate <=> Indoleglycerol phosphate + CO2 + H2O (R03508, EC 4.1.1.48). Catalysed by indole-3-glycerol phosphate synthase: trpC (LGI35_14090).
(5) Indoleglycerol phosphate <=> L-Tryptophan. L-Serine + Indoleglycerol phosphate <=> L-Tryptophan + D-Glyceraldehyde 3-phosphate + H2O (R02722, EC 4.2.1.20). Catalysed by tryptophan synthase alpha chain: trpA (LGI35_14080); tryptophan synthase beta chain: trpB (LGI35_14085).

Reaction sequence 63 (genes listed for only part of it)
(1) GTP <=> 2,5-Diamino-6-(5-phospho-D-ribosylamino)pyrimidin-4(3H)-one. GTP + 4 H2O <=> Formate + 2,5-Diamino-6-(5-phospho-D-ribosylamino)pyrimidin-4(3H)-one + 2 Orthophosphate (R00425, EC 3.5.4.25). Catalysed by 3,4-dihydroxy 2-butanone 4-phosphate synthase / GTP cyclohydrolase II: LGI35_10395.
(2) 2,5-Diamino-6-(5-phospho-D-ribosylamino)pyrimidin-4(3H)-one <=> 5-Amino-6-(5'-phosphoribosylamino)uracil. Reaction R03459. No gene is listed for this step.
(3) 5-Amino-6-(5'-phosphoribosylamino)uracil <=> 5-Amino-6-(5'-phospho-D-ribitylamino)uracil. Reaction R03458. No gene is listed for this step.
(4) 5-Amino-6-(5'-phospho-D-ribitylamino)uracil <=> 5-Amino-6-(1-D-ribitylamino)uracil. Reaction R07280. No gene is listed for this step.
(5) New starting compound: D-Ribulose 5-phosphate <=> L-3,4-Dihydroxybutan-2-one 4-phosphate. D-Ribulose 5-phosphate <=> L-3,4-Dihydroxybutan-2-one 4-phosphate + Formate (R07281, EC 4.1.99.12). Catalysed by 3,4-dihydroxy 2-butanone 4-phosphate synthase / GTP cyclohydrolase II: LGI35_10395.
(6) 5-Amino-6-(1-D-ribitylamino)uracil + L-3,4-Dihydroxybutan-2-one 4-phosphate <=> 6,7-Dimethyl-8-(D-ribityl)lumazine. 5-Amino-6-(1-D-ribitylamino)uracil + L-3,4-Dihydroxybutan-2-one 4-phosphate <=> 6,7-Dimethyl-8-(D-ribityl)lumazine + 2 H2O + Orthophosphate (R04457, EC 2.5.1.78). Catalysed by 6,7-dimethyl-8-ribityllumazine synthase: ribH (LGI35_10390).
(7) 6,7-Dimethyl-8-(D-ribityl)lumazine <=> Riboflavin. 2 6,7-Dimethyl-8-(D-ribityl)lumazine <=> Riboflavin + 5-Amino-6-(1-D-ribitylamino)uracil (R00066, EC 2.5.1.9). Catalysed by riboflavin synthase: LGI35_10405.
(8) Riboflavin <=> FMN. ATP + Riboflavin <=> ADP + FMN (R00549, EC 2.7.1.26). Catalysed by riboflavin kinase / FMN adenylyltransferase: LGI35_31170.
(9) FMN <=> FAD. ATP + FMN <=> Diphosphate + FAD (R00161, EC 2.7.7.2). Catalysed by riboflavin kinase / FMN adenylyltransferase: LGI35_31170.

Reaction sequence 64
(1) L-Glutamine <=> Carbamoyl phosphate. Reaction R00575 (carB, carA), as in step 2 of reaction sequence 23.
(2) Carbamoyl phosphate <=> N-Carbamoyl-L-aspartate. Carbamoyl phosphate + L-Aspartate <=> Orthophosphate + N-Carbamoyl-L-aspartate (R01397, EC 2.1.3.2). Catalysed by aspartate carbamoyltransferase catalytic subunit: LGI35_10575.
(3) N-Carbamoyl-L-aspartate <=> (S)-Dihydroorotate. (S)-Dihydroorotate + H2O <=> N-Carbamoyl-L-aspartate (R01993, EC 3.5.2.3). Catalysed by dihydroorotase: LGI35_10570, LGI35_37145.
(4) (S)-Dihydroorotate <=> Orotate. (S)-Dihydroorotate + Quinone <=> Orotate + Hydroquinone (R01868, EC 1.3.5.2). Catalysed by dihydroorotate dehydrogenase: LGI35_10550.
(5) Orotate + 5-Phospho-alpha-D-ribose 1-diphosphate <=> Orotidine 5'-phosphate. Orotidine 5'-phosphate + Diphosphate <=> Orotate + 5-Phospho-alpha-D-ribose 1-diphosphate (R01870, EC 2.4.2.10). Catalysed by orotate phosphoribosyltransferase: pyrE (LGI35_03210), pyrE (LGI35_24140).
(6) Orotidine 5'-phosphate <=> UMP. Orotidine 5'-phosphate <=> UMP + CO2 (R00965, EC 4.1.1.23). Catalysed by orotidine-5'-phosphate decarboxylase: pyrF (LGI35_10545).

Reaction sequence 65
(1) 5-Amino-6-(1-D-ribitylamino)uracil <=> 5-Amino-5-(4-hydroxybenzyl)-6-(D-ribitylimino)-5,6-dihydrouracil. 5-Amino-6-(1-D-ribitylamino)uracil + L-Tyrosine + S-Adenosyl-L-methionine <=> 5-Amino-5-(4-hydroxybenzyl)-6-(D-ribitylimino)-5,6-dihydrouracil + Iminoglycine + L-Methionine + 5'-Deoxyadenosine (R12161, EC 2.5.1.147). Catalysed by FO synthase: LGI35_20770.
(2) 5-Amino-5-(4-hydroxybenzyl)-6-(D-ribitylimino)-5,6-dihydrouracil <=> 7,8-Didemethyl-8-hydroxy-5-deazariboflavin. 5-Amino-5-(4-hydroxybenzyl)-6-(D-ribitylimino)-5,6-dihydrouracil + S-Adenosyl-L-methionine <=> 7,8-Didemethyl-8-hydroxy-5-deazariboflavin + Ammonia + L-Methionine + 5'-Deoxyadenosine (R12162, EC 4.3.1.32). Catalysed by FO synthase: LGI35_20770.
(3) New starting compound: (2S)-2-Phospholactate <=> (2S)-Lactyl-2-diphospho-5'-guanosine. (2S)-2-Phospholactate + GTP <=> (2S)-Lactyl-2-diphospho-5'-guanosine + Diphosphate (R09397, EC 2.7.7.68). Catalysed by 2-phospho-L-lactate/phosphoenolpyruvate guanylyltransferase: cofC (LGI35_30525).
(4) (2S)-Lactyl-2-diphospho-5'-guanosine + 7,8-Didemethyl-8-hydroxy-5-deazariboflavin <=> Coenzyme F420-0. 7,8-Didemethyl-8-hydroxy-5-deazariboflavin + (2S)-Lactyl-2-diphospho-5'-guanosine <=> Coenzyme F420-0 + GMP (R09398, EC 2.7.8.28). Catalysed by LPPG:FO 2-phospho-L-lactate transferase: cofD (LGI35_19605).
(5) Coenzyme F420-0 <=> Coenzyme F420-1. Coenzyme F420-0 + GTP + L-Glutamate <=> Coenzyme F420-1 + GDP + Orthophosphate (R09399, EC 6.3.2.31). Catalysed by dehydro coenzyme F420 reductase / coenzyme F420-0:L-glutamate ligase / coenzyme F420-1:gamma-L-glutamate ligase: LGI35_19610.
(6) Coenzyme F420-1 <=> Coenzyme F420. Coenzyme F420-1 + GTP + L-Glutamate <=> Coenzyme F420 + GDP + Orthophosphate (R09400, EC 6.3.2.34). Catalysed by dehydro coenzyme F420 reductase / coenzyme F420-0:L-glutamate ligase / coenzyme F420-1:gamma-L-glutamate ligase: LGI35_19610.

Reaction sequence 66 (genes listed for only part of it)
(1) L-Tryptophan <=> L-Formylkynurenine. L-Tryptophan + Oxygen <=> L-Formylkynurenine (R00678, EC 1.13.11.11). Catalysed by tryptophan 2,3-dioxygenase: LGI35_24160.
(2) L-Formylkynurenine <=> L-Kynurenine. Reaction R01959. No gene is listed for this step.
(3) L-Kynurenine <=> 3-Hydroxy-L-kynurenine. Reaction R01960. No gene is listed for this step.
(4) 3-Hydroxy-L-kynurenine <=> 3-Hydroxyanthranilate. 3-Hydroxy-L-kynurenine + H2O <=> 3-Hydroxyanthranilate + L-Alanine (R02668, EC 3.7.1.3). Catalysed by kynureninase: kynU (LGI35_24165).
(5) 3-Hydroxyanthranilate <=> 2-Amino-3-carboxymuconate semialdehyde. Reaction R02665. No gene is listed for this step.
(6) 2-Amino-3-carboxymuconate semialdehyde <=> Quinolinate. Quinolinate + H2O <=> 2-Amino-3-carboxymuconate semialdehyde (R04293). Non-enzymatic.
(7) Quinolinate <=> Nicotinate D-ribonucleotide. Reaction R03348 (nadC), as in step 3 of reaction sequence 14.
(8) Nicotinate D-ribonucleotide <=> Deamino-NAD+. Reaction R03005 (nadD), as in step 4 of reaction sequence 14.
(9) Deamino-NAD+ <=> NAD+. Reaction R00189 (nadE), as in step 5 of reaction sequence 14. Alternatively: Reaction R00257 (LGI35_15180), as in step 5 of reaction sequence 14.

Reaction sequence 67 (genes listed for only part of it)
(1) Sulfur-carrier protein <=> Adenylyl-[sulfur-carrier protein]. Reaction R07459. No gene is listed for this step.
(2) Adenylyl-[sulfur-carrier protein] <=> Thiocarboxy-[sulfur-carrier protein]. Reaction R07461. No gene is listed for this step.
(3) New starting compound: Glycine <=> Iminoglycine. Glycine + Oxygen <=> Iminoglycine + Hydrogen peroxide (R07463, EC 1.4.3.19). Catalysed by glycine oxidase: thiO (LGI35_14460).
(4) 1-Deoxy-D-xylulose 5-phosphate + Iminoglycine + Thiocarboxy-[sulfur-carrier protein] <=> 2-[(2R,5Z)-2-Carboxy-4-methylthiazol-5(2H)-ylidene]ethyl phosphate. 1-Deoxy-D-xylulose 5-phosphate + Iminoglycine + Thiocarboxy-[sulfur-carrier protein] <=> 2-[(2R,5Z)-2-Carboxy-4-methylthiazol-5(2H)-ylidene]ethyl phosphate + Sulfur-carrier protein + 2 H2O (R10247, EC 2.8.1.10). Catalysed by thiazole synthase: LGI35_14470.
(5) 2-[(2R,5Z)-2-Carboxy-4-methylthiazol-5(2H)-ylidene]ethyl phosphate <=> 2-(2-Carboxy-4-methylthiazol-5-yl)ethyl phosphate. Reaction R09977. No gene is listed for this step.
(6) New starting compound: Aminoimidazole ribotide <=> 4-Amino-2-methyl-5-(phosphooxymethyl)pyrimidine. Aminoimidazole ribotide + S-Adenosyl-L-methionine <=> 4-Amino-2-methyl-5-(phosphooxymethyl)pyrimidine + 5'-Deoxyadenosine + L-Methionine + Formate + CO (R03472, EC 4.1.99.17). Catalysed by phosphomethylpyrimidine synthase: thiC (LGI35_22985).
(7) 4-Amino-2-methyl-5-(phosphooxymethyl)pyrimidine <=> 4-Amino-5-hydroxymethyl-2-methylpyrimidine diphosphate. ATP + 4-Amino-2-methyl-5-(phosphooxymethyl)pyrimidine <=> ADP + 4-Amino-5-hydroxymethyl-2-methylpyrimidine diphosphate (R04509, EC 2.7.4.7). Catalysed by hydroxymethylpyrimidine/phosphomethylpyrimidine kinase: thiD (LGI35_39695).
(8) 4-Amino-5-hydroxymethyl-2-methylpyrimidine diphosphate + 2-(2-Carboxy-4-methylthiazol-5-yl)ethyl phosphate <=> Thiamin monophosphate. 4-Amino-5-hydroxymethyl-2-methylpyrimidine diphosphate + 2-(2-Carboxy-4-methylthiazol-5-yl)ethyl phosphate <=> Thiamin monophosphate + Diphosphate + CO2 (R10712, EC 2.5.1.3). Catalysed by thiamine-phosphate pyrophosphorylase: thiE (LGI35_14440).
(9) Thiamin monophosphate <=> Thiamin diphosphate. ATP + Thiamin monophosphate <=> ADP + Thiamin diphosphate (R00617, EC 2.7.4.16). Catalysed by thiamine-monophosphate kinase: LGI35_30555.

Reaction sequence 68 (genes listed for only part of it)
(1) D-Glucose 1-phosphate <=> ADP-glucose. ATP + D-Glucose 1-phosphate <=> Diphosphate + ADP-glucose (R00948, EC 2.7.7.27). Catalysed by glucose-1-phosphate adenylyltransferase: glgC (LGI35_37645).
(2) ADP-glucose <=> Amylose. Reaction R02421. No gene is listed for this step.
(3) Amylose <=> Starch (R02110, EC 2.4.1.18). Catalysed by 1,4-alpha-glucan branching enzyme: glgB (LGI35_29810), glgB (LGI35_39890).
(4) Starch <=> Maltodextrin. Starch + n H2O <=> (n+1) Maltodextrin (R11261, EC 3.2.1.68). Catalysed by isoamylase: glgX (LGI35_29895), glgX (LGI35_33200), glgX (LGI35_39920).
(5) Maltodextrin <=> 1-alpha-D-[(1->4)-alpha-D-Glucosyl](n-1)-alpha-D-glucopyranoside (R01824, EC 5.4.99.15). Catalysed by (1->4)-alpha-D-glucan 1-alpha-D-glucosylmutase: treY (LGI35_33190).
(6) 1-alpha-D-[(1->4)-alpha-D-Glucosyl](n-1)-alpha-D-glucopyranoside <=> alpha,alpha-Trehalose. 1-alpha-D-[(1->4)-alpha-D-Glucosyl](n-1)-alpha-D-glucopyranoside + H2O <=> alpha,alpha-Trehalose + Maltodextrin (R11256, EC 3.2.1.141). Catalysed by maltooligosyltrehalose trehalohydrolase: treZ (LGI35_33165).

Reaction sequence 69 (genes listed for only part of it)
(1) Betaine <=> N,N-Dimethylglycine. Reaction R13016. No gene is listed for this step.
(2) N,N-Dimethylglycine <=> Sarcosine. N,N-Dimethylglycine + Tetrahydrofolate + Oxygen <=> Sarcosine + 5,10-Methylenetetrahydrofolate + Hydrogen peroxide (R01564, EC 1.5.3.10). Catalysed by dimethylglycine oxidase: LGI35_10155.
(3) Sarcosine <=> Glycine. Sarcosine + H2O + Oxygen <=> Glycine + Formaldehyde + Hydrogen peroxide (R00610, EC 1.5.3.1). Catalysed by sarcosine oxidase: solA (LGI35_10160); sarcosine oxidase, subunit alpha: LGI35_04880; sarcosine oxidase, subunit beta: LGI35_04870; sarcosine oxidase, subunit delta: LGI35_04875; sarcosine oxidase, subunit gamma: LGI35_04885. Alternatively: Sarcosine + Tetrahydrofolate + Oxygen <=> Glycine + 5,10-Methylenetetrahydrofolate + Hydrogen peroxide (R12967, EC 1.5.3.24). Catalysed by sarcosine oxidase, subunit alpha: LGI35_04880; sarcosine oxidase, subunit beta: LGI35_04870; sarcosine oxidase, subunit delta: LGI35_04875; sarcosine oxidase, subunit gamma: LGI35_04885.
(4) Glycine <=> L-Serine. 5,10-Methylenetetrahydrofolate + Glycine + H2O <=> Tetrahydrofolate + L-Serine (R00945, EC 2.1.2.1). Catalysed by glycine hydroxymethyltransferase: LGI35_04865, LGI35_27055, LGI35_29440, LGI35_29975.
(5) L-Serine <=> Pyruvate. L-Serine <=> Pyruvate + Ammonia (R00220, EC 4.3.1.17, 4.3.1.19). Catalysed by L-serine dehydratase: LGI35_29970; threonine dehydratase: ilvA (LGI35_27705), LGI35_40170.

Reaction sequence 70 (genes listed for only part of it)
(1) Uracil <=> 5,6-Dihydrouracil. Reaction R00978 or R00977. No gene is listed for this step.
(2) 5,6-Dihydrouracil <=> 3-Ureidopropionate. 5,6-Dihydrouracil + H2O <=> 3-Ureidopropionate (R02269, EC 3.5.2.2). Catalysed by dihydropyrimidinase: hydA (LGI35_34255).
(3) 3-Ureidopropionate <=> beta-Alanine. 3-Ureidopropionate + H2O <=> beta-Alanine + CO2 + Ammonia (R00905, EC 3.5.1.6). Catalysed by beta-ureidopropionase: LGI35_34235, LGI35_34250; beta-ureidopropionase / N-carbamoyl-L-amino-acid hydrolase: LGI35_19800.
(4) New starting compound: Thymine <=> (R)-5,6-Dihydrothymine. Reaction R01415 or R11026. No gene is listed for this step.
(5) (R)-5,6-Dihydrothymine <=> (R)-3-Ureidoisobutyrate. (R)-5,6-Dihydrothymine + H2O <=> (R)-3-Ureidoisobutyrate (R03055, EC 3.5.2.2). Catalysed by dihydropyrimidinase: hydA.

Name of this pathway: Metabolic pathways - Streptomyces longhuiensis
KEGG pathway slon01100
